One subsystem of GCA_029023785.1 (dienerlab/2026_strain_course), a genome-scale metabolic model of an organism or community that the file does not name: 4 reactions and 1 gene.

- L-Threonine → Acetaldehyde + Glycine in the cytosol. L-threonine acetaldehyde-lyase (glycine-forming) (EC 4.1.2.48, 4.1.2.5), no gene assigned.
- L-Allothreonine ⇌ Acetaldehyde + Glycine in the cytosol. L-Allothreonine acetaldehyde-lyase (EC 4.1.2.48, 4.1.2.5), no gene assigned.
- NAD + CoA + Acetaldehyde ⇌ H+ + NADH + Acetyl-CoA in the cytosol. acetaldehyde:NAD+ oxidoreductase (CoA-acetylating) (EC 1.2.1.10), encoded by CP118955_1_201.
- NAD + CoA + Butanal ⇌ H+ + NADH + Butyryl-CoA in the cytosol. butanal:NAD+ oxidoreductase (CoA-acylating) (EC 1.2.1.10), encoded by CP118955_1_201.

Subsystem: L-threonine degradation IV